Lactobacillus fuchuensis DSM 14340 = JCM 11249 (Tjmoutinho/Lactobacillus): Glycolysis / Gluconeogenesis
Organism: Latilactobacillus fuchuensis DSM 14340 = JCM 11249
22 reactions and 31 genes.
The model file names no subsystems; reactions are grouped by the subsystem or pathway that their identifiers have in BiGG, VMH, KEGG or MetaCyc, so a group may be only a fragment of its pathway.

reaction | equation | compartment | EC | gene rule | PMID
rxn00519_c: ITP:oxaloacetate carboxy-lyase (adding ITP; phosphoenolpyruvate-forming) | Oxaloacetate + ITP <=> CO2 + Phosphoenolpyruvate + IDP | cytosol | 4.1.1.32 | 1423747_._3_._peg_._730 | -
rxn00148_c: ATP:pyruvate 2-O-phosphotransferase | ATP + Pyruvate <=> ADP + Phosphoenolpyruvate + H+ | cytosol | 2.7.1.40 | 1423747_._3_._peg_._302 | -
rxn00459_c: 2-phospho-D-glycerate hydro-lyase (phosphoenolpyruvate-forming) | 2-Phospho-D-glycerate <=> H2O + Phosphoenolpyruvate | cytosol | 4.2.1.11 | 1423747_._3_._peg_._585 | -
rxn03482_c: Salicin 6-phosphate glucohydrolase | H2O + Salicin-6P => beta-D-Glucose 6-phosphate + Saligenin | cytosol | 3.2.1.86 | (1423747_._3_._peg_._1097 or 1423747_._3_._peg_._1255 or 1423747_._3_._peg_._1628 or 1423747_._3_._peg_._1636 or 1423747_._3_._peg_._1695 or 1423747_._3_._peg_._1779) or (1423747_._3_._peg_._1097 or 1423747_._3_._peg_._1255 or 1423747_._3_._peg_._1628 or 1423747_._3_._peg_._1636 or 1423747_._3_._peg_._1695 or 1423747_._3_._peg_._1779) | -
rxn02380_c: beta-D-Glucose 6-phosphate ketol-isomerase | beta-D-Glucose 6-phosphate <=> D-fructose-6-phosphate | cytosol | 5.3.1.9 | 1423747_._3_._peg_._1618 | -
rxn01169_c: ATP:beta-D-glucose 6-phosphotransferase | ATP + beta-D-Glucose <=> ADP + H+ + beta-D-Glucose 6-phosphate | cytosol | 2.7.1.1, 2.7.1.2 | 1423747_._3_._peg_._510 | -
rxn01977_c: alpha-D-Glucose 6-phosphate ketol-isomerase | D-glucose-6-phosphate <=> beta-D-Glucose 6-phosphate | cytosol | 5.1.3.15, 5.3.1.9 | 1423747_._3_._peg_._1618 | -
rxn00781_c: D-Glyceraldehyde-3-phosphate:NAD+ oxidoreductase(phosphorylating) | NAD + Phosphate + Glyceraldehyde3-phosphate <=> NADH + H+ + 1,3-Bisphospho-D-glycerate | cytosol | 1.2.1.12, 1.2.1.59 | 1423747_._3_._peg_._588 | -
rxn01100_c: ATP:3-phospho-D-glycerate 1-phosphotransferase | ATP + 3-Phosphoglycerate <=> ADP + 1,3-Bisphospho-D-glycerate | cytosol | 2.7.2.3 | 1423747_._3_._peg_._587 | -
rxn01216_c: 3-phospho-D-glycerate 1,2-phosphomutase | H+ + 1,3-Bisphospho-D-glycerate <=> DPG | cytosol | 5.4.2.1, 5.4.2.4 | 1423747_._3_._peg_._465 | -
rxn00305_c: GTP:oxaloacetate carboxy-lyase (adding GTP;phosphoenolpyruvate-forming) | Oxaloacetate + GTP => CO2 + GDP + Phosphoenolpyruvate | cytosol | 4.1.1.32 | 1423747_._3_._peg_._730 | -
rxn00499_c: (S)-Lactate:NAD+ oxidoreductase | NAD + L-Lactate <=> NADH + Pyruvate + H+ | cytosol | 1.1.1.27 | (1423747_._3_._peg_._1798 or 1423747_._3_._peg_._184) or (1423747_._3_._peg_._1798 or 1423747_._3_._peg_._184) | -
rxn00011_c: pyruvate:thiamin diphosphate acetaldehydetransferase (decarboxylating) | Pyruvate + TPP + H+ => CO2 + 2-Hydroxyethyl-ThPP | cytosol | 1.2.4.1, 2.2.1.6, 4.1.1.1 | 1423747_._3_._peg_._888 or (1423747_._3_._peg_._350 and 1423747_._3_._peg_._351) | -
rxn02342_c: 2-(alpha-Hydroxyethyl)thiamine diphosphate:lipoamide | Lipoamide + 2-Hydroxyethyl-ThPP <=> TPP + S-Acetyldihydrolipoamide | cytosol | 1.2.4.1 | 1423747_._3_._peg_._350 and 1423747_._3_._peg_._351 | -
rxn01871_c: acetyl-CoA:enzyme N6-(dihydrolipoyl)lysine S-acetyltransferase | Acetyl-CoA + Dihydrolipoamide <=> CoA + S-Acetyldihydrolipoamide | cytosol | 2.3.1.12 | 1423747_._3_._peg_._349 | -
rxn00747_c: D-glyceraldehyde-3-phosphate aldose-ketose-isomerase | Glyceraldehyde3-phosphate <=> Glycerone-phosphate | cytosol | 5.3.1.1 | 1423747_._3_._peg_._586 | -
rxn00705_c: D-Glucose-1-phosphate:D-glucose-1-phosphate 6-phosphotransferase | 2 H+ + 2 Glucose-1-phosphate <=> D-Glucose + alpha-D-glucose-1,6-biphosphate | cytosol | 2.7.1.41 | 1423747_._3_._peg_._1465 | -
rxn01171_c: D-glucose 1-epimerase | D-Glucose <=> beta-D-Glucose | cytosol | 5.1.3.3 | 1423747_._3_._peg_._391 or 1423747_._3_._peg_._410 | -
rxn03481_c: Arbutin 6-phosphate glucohydrolase | H2O + Arbutin-6P => Quinol + beta-D-Glucose 6-phosphate | cytosol | 3.2.1.86 | (1423747_._3_._peg_._1097 or 1423747_._3_._peg_._1255 or 1423747_._3_._peg_._1628 or 1423747_._3_._peg_._1636 or 1423747_._3_._peg_._1695 or 1423747_._3_._peg_._1779) or (1423747_._3_._peg_._1097 or 1423747_._3_._peg_._1255 or 1423747_._3_._peg_._1628 or 1423747_._3_._peg_._1636 or 1423747_._3_._peg_._1695 or 1423747_._3_._peg_._1779) | -
rxn01106_c: 2-Phospho-D-glycerate 2,3-phosphomutase | 2-Phospho-D-glycerate <=> 3-Phosphoglycerate | cytosol | 5.4.2.1, 5.4.2.11, 5.4.2.12 | 1423747_._3_._peg_._1447 or 1423747_._3_._peg_._1522 | -
rxn00543_c: Ethanol:NAD+ oxidoreductase | NAD + Ethanol <=> NADH + H+ + Acetaldehyde | cytosol | 1.1.1.1, 1.1.1.71 | (1423747_._3_._peg_._1473 or 1423747_._3_._peg_._4 or 1423747_._3_._peg_._432 or 1423747_._3_._peg_._611) or (1423747_._3_._peg_._1473 or 1423747_._3_._peg_._4 or 1423747_._3_._peg_._432 or 1423747_._3_._peg_._611) | -
rxn00704_c: alpha-D-Glucose 1-phosphate 1,6-phosphomutase | Glucose-1-phosphate <=> D-glucose-6-phosphate | cytosol | 5.4.2.2, 5.4.2.5 | 1423747_._3_._peg_._1918 | -

Genes: 1423747_._3_._peg_._350, 1423747_._3_._peg_._351, 1423747_._3_._peg_._730, 1423747_._3_._peg_._302, 1423747_._3_._peg_._1097, 1423747_._3_._peg_._1255, 1423747_._3_._peg_._1628, 1423747_._3_._peg_._1636, 1423747_._3_._peg_._1695, 1423747_._3_._peg_._1779, 1423747_._3_._peg_._588, 1423747_._3_._peg_._1618, 1423747_._3_._peg_._1798, 1423747_._3_._peg_._184, 1423747_._3_._peg_._586, 1423747_._3_._peg_._349, 1423747_._3_._peg_._510, 1423747_._3_._peg_._1465, 1423747_._3_._peg_._587, 1423747_._3_._peg_._1447, 1423747_._3_._peg_._1522, 1423747_._3_._peg_._1473, 1423747_._3_._peg_._4, 1423747_._3_._peg_._432, 1423747_._3_._peg_._611, 1423747_._3_._peg_._888, 1423747_._3_._peg_._585, 1423747_._3_._peg_._465, 1423747_._3_._peg_._1918, 1423747_._3_._peg_._391, 1423747_._3_._peg_._410